AGORA2 Lachnoclostridium nov ERR2230076: Pentose and glucuronate interconversions
Organism: Lachnoclostridium nov ERR2230076
8 reactions and 9 genes.
Reactions are grouped by the subsystem they have in other AGORA2 strains.

reaction | equation | compartment | EC | gene rule | PMID
L-arabinose isomerase | L-arabinose ⇌ L-Ribulose | cytoplasm | 5.3.1.4 | ERR2230076.contigs.RAST.CDS.2473 | -
2-dehydro-3-deoxygluconokinase | 2-Dehydro-3-deoxy-D-gluconate + ATP → 2-Dehydro-3-deoxy-D-gluconate 6-phosphate + ADP + H+ | cytoplasm | 2.7.1.178, 2.7.1.45 | ERR2230076.contigs.RAST.CDS.1319 or ERR2230076.contigs.RAST.CDS.2535 | -
glucuronate isomerase (D-glucuronate) | D-glucuronate ⇌ D-Fructuronate | cytoplasm | 5.3.1.12 | ERR2230076.contigs.RAST.CDS.2494 | -
Mannonate oxidoreductase | D-Mannonate + NAD+ ⇌ D-Fructuronate + H+ + NADH | cytoplasm | 1.1.1.57 | ERR2230076.contigs.RAST.CDS.3202 | -
glucuronate isomerase (D-galacturonate) | D-Galacturonate ⇌ D-Tagaturonate | cytoplasm | 5.3.1.12 | ERR2230076.contigs.RAST.CDS.2494 | -
tagaturonate reductase | D-Altronate + NAD+ ⇌ H+ + NADH + D-Tagaturonate | cytoplasm | 1.1.1.58 | ERR2230076.contigs.RAST.CDS.2394 | -
L-ribulose-phosphate 4-epimerase | L-Ribulose 5-phosphate ⇌ D-xylulose 5-phosphate(2-) | cytoplasm | 5.1.3.4 | ERR2230076.contigs.RAST.CDS.1566 | -
Rhamnulokinase | ATP + L-xylulose ⇌ ADP + H+ + L-Xylulose 1-phosphate | cytoplasm | 2.7.1.5 | ERR2230076.contigs.RAST.CDS.1882 or ERR2230076.contigs.RAST.CDS.1881 | -

Genes: ERR2230076.contigs.RAST.CDS.2473, ERR2230076.contigs.RAST.CDS.1319, ERR2230076.contigs.RAST.CDS.2535, ERR2230076.contigs.RAST.CDS.2494, ERR2230076.contigs.RAST.CDS.3202, ERR2230076.contigs.RAST.CDS.1566, ERR2230076.contigs.RAST.CDS.1882, ERR2230076.contigs.RAST.CDS.1881, ERR2230076.contigs.RAST.CDS.2394